One subsystem of AGORA2 Helicobacter pylori CPY6081, a genome-scale metabolic model of Helicobacter pylori CPY6081, version 2.01: 21 reactions and 20 genes.
Reactions are grouped by the subsystem they have in other AGORA2 strains.

- Acetate + ATP + CoA => Acetyl-CoA + AMP + Diphosphate in the cytoplasm. Acetyl Coenzyme A Synthetase (EC 6.2.1.1), encoded by WP_001175407.1 or AYS39_RS04270.
- S-Acetyldihydrolipoamide + CoA <=> Acetyl-CoA + dihydrolipoamide in the cytoplasm. pyruvate dehydrogenase (dihydrolipoamide) reversible (EC 2.3.1.12), no gene assigned.
- dihydrolipoamide + NAD+ => H+ + lipoamide + NADH in the cytoplasm. pyruvate dehydrogenase (dihydrolipoamide dehydrogenase) (EC 1.8.1.4), no gene assigned.
- H+ + lipoamide + Pyruvate => S-Acetyldihydrolipoamide + CO2 in the cytoplasm. pyruvate dehydrogenase (lipoamide) (EC 1.2.4.1), no gene assigned.
- Ethanol + NAD+ <=> Acetaldehyde + H+ + NADH in the cytoplasm. alcohol dehydrogenase (ethanol) (EC 1.1.1.1, 1.1.1.71), encoded by AYS39_RS01130 or AYS39_RS01130.
- D-Glycerate 2-phosphate <=> H2O + Phosphoenolpyruvate in the cytoplasm. Enolase (EC 4.2.1.11), encoded by 992018.3.120_3.peg.
- D-Fructose 1,6-bisphosphate <=> Dihydroxyacetone phosphate + Glyceraldehyde 3-phosphate in the cytoplasm. Fructose-Bisphosphate Aldolase (EC 4.1.2.13), encoded by 992018.3.142_5.peg.
- Dihydroxyacetone phosphate <=> Glyceraldehyde 3-phosphate in the cytoplasm. Triose-Phosphate Isomerase (EC 5.3.1.1), encoded by 992018.3.160_45.peg.
- Glyceraldehyde 3-phosphate + NAD+ + phosphate <=> 3-Phospho-D-glyceroyl phosphate + H+ + NADH in the cytoplasm. Glyceraldehyde-3-Phosphate Dehydrogenase (EC 1.2.1.12, 1.2.1.59), encoded by 992018.3.1598_11.peg or 992018.3.515_11.peg.
- 3-Phospho-D-glyceroyl phosphate <=> 2,3-bisphosphonato-D-glycerate(5-) + H+ in the cytoplasm. Diphosphoglyceromutase (EC 5.4.2.4), encoded by AYS39_RS05570.
- 3-Phospho-D-glycerate + ATP <=> 3-Phospho-D-glyceroyl phosphate + ADP in the cytoplasm. Phosphoglycerate Kinase (EC 2.7.2.3), encoded by 992018.3.1599_30.peg.
- D-Fructose 1,6-bisphosphate + H2O => D-Fructose 6-phosphate + phosphate in the cytoplasm. Fructose-Bisphosphatase (EC 3.1.3.11), encoded by 992018.3.1470_8.peg.
- beta-D-glucose 6-phosphate <=> D-Fructose 6-phosphate in the cytoplasm. beta-D-Glucose 6-phosphate ketol-isomerase (EC 5.3.1.9), encoded by AYS39_RS05295 or WP_000957633.1.
- D-Glucose 6-phosphate <=> D-Fructose 6-phosphate in the cytoplasm. Glucose-6-Phosphate Isomerase (EC 5.3.1.9), encoded by 992018.3.1127_27.peg.
- ATP + D-glucose => ADP + D-Glucose 6-phosphate + H+ in the cytoplasm. Hexokinase (D-Glucose:ATP) (EC 2.7.1.1, 2.7.1.2), encoded by AYS39_RS01135 or WP_001126869.1.
- D-Glucose 6-phosphate <=> beta-D-glucose 6-phosphate in the cytoplasm. alpha-D-Glucose 6-phosphate ketol-isomerase (EC 5.3.1.9), encoded by WP_000957633.1 or AYS39_RS05295.
- D-Glucose 1-phosphate <=> D-Glucose 6-phosphate in the cytoplasm. Phosphoglucomutase (EC 5.4.2.2, 5.4.2.5, 5.4.2.8), encoded by AYS39_RS05570.
- ATP + beta D-glucose => ADP + beta-D-glucose 6-phosphate + H+ in the cytoplasm. ATPD-glucose 6-phosphotransferase (EC 2.7.1.1), encoded by AYS39_RS01135 or WP_001126869.1.
- ATP + D-Tagatose 6-phosphate => ADP + H+ + D-Tagatose 1,6-biphosphate in the cytoplasm. Phosphofructokinase (EC 2.7.1.11), encoded by WP_000542964.1.
- D-Glycerate 2-phosphate <=> 3-Phospho-D-glycerate in the cytoplasm. Phosphoglycerate Mutase (EC 5.4.2.1, 5.4.2.11, 5.4.2.12), encoded by 992018.3.569_34.peg.
- ATP + H2O + Pyruvate => AMP + 2 H+ + Phosphoenolpyruvate + phosphate in the cytoplasm. phosphoenolpyruvate synthase (EC 2.7.9.2), encoded by WP_001269143.1 or AYS39_RS07765.

Subsystem: Glycolysis/gluconeogenesis